Pathway: Bacterial secretion system - Yersinia enterocolitica subsp. enterocolitica 8081 (serotype 0:8)
KEGG pathway yen03070
Organism: Yersinia enterocolitica subsp. enterocolitica 8081 (serotype 0:8) (Prokaryotes > Bacteria > Enterobacteria > Yersinia)
Projected from a reference pathway through KEGG orthologs, so not all of it need apply to this organism.
Class: Environmental Information Processing > Membrane transport

Genes:
  YE3528: putative membrane protein [K12340]
  hasF (YE3665): ABC-transporter outer membrane component [K12340]
  yscF (YEP0041): putative type III secretion protein [K03221]
  yscO (YEP0025): type III secretion system translocation protein [K04056]
  yscP (YEP0026): putative type III secretion protein [K04057]
  yscX (YEP0020): conserved hypothetical protein [K04059]
  yscC (YEP0038): putative type III secretion protein [K03219]
  yopN (YEP0023): type III secretion outer membrane protein [K04058]
  yscJ (YEP0045): type III secretion lipoprotein [K03222]
  yscR (YEP0028): putative type III secretion protein [K03226]
  yscS (YEP0029): putative type III secretion protein [K03227]
  yscT (YEP0030): putative type III secretion protein [K03228]
  yscU (YEP0031): putative type III secretion protein [K03229]
  ysaV (YE3546): type III secretion system apparatus protein [K03230]
  lcrD (YEP0018): low calcium response locus membrane protein d [K03230]
  yscN (YEP0024): probable type III secretion system ATP synthase [K03224; EC 7.4.2.8]
  ysaQ (YE3542A): type III secretion apparatus protein [K03225]
  yscQ (YEP0027): putative type III secretion protein [K03225]
  yscL (YEP0047): putative type III secretion protein [K03223]
  outD (YE3349): general secretion pathway protein D [K02453]
  YE3565: general secretion pathway protein D [K02453]
  yst1S (YE3575): putative secretion protein [K02465]
  outC (YE3350): general secretion pathway protein C [K02452]
  yst1C (YE3564): general secretion pathway protein C [K02452]
  outF (YE3347): general secretion pathway protein [K02455]
  yst1F (YE3567): general secretion pathway protein F [K02455]
  outG (YE3346): general secretion pathway protein G [K02456]
  yst1G (YE3568): general secretion pathway protein G precursor [K02456]
  yst1H (YE3569): general secretion pathway protein H [K02457]
  outI (YE3345): general secretion pathway protein I [K02458]
  yst1I (YE3570): general secretion pathway protein I precursor [K02458]
  outJ (YE3344A): general secretion pathway protein J precursor [K02459]
  yst1J (YE3570a): putative general secretion pathway protein J precursor [K02459]
  outK (YE3344): general secretion pathway protein K [K02460]
  yst1K (YE3571): putative general secretion pathway protein K [K02460]
  outL (YE3343): general secretion pathway protein L [K02461]
  yst1L (YE3572): putative general secretion pathway protein L [K02461]
  yst1M (YE3573): putative general secretion pathway protein M [K02462]
  outE (YE3348): general secretion pathway protein E [K02454; EC 7.4.2.8]
  yst1E (YE3566): general secretion pathway protein E [K02454; EC 7.4.2.8]
  yst1O (YE3574): type 4 prepilin-like proteins leader peptide processing enzyme [K02464; EC 3.4.23.43, 2.1.1.-]
  secD (YE3164): protein-export membrane protein SecD [K03072]
  secF (YE3163): protein-export membrane protein SecF [K03074]
  secE (YE0279): preprotein translocase SecE subunit [K03073]
  secG (YE0431): protein-export membrane protein [K03075]
  secY (YE3903): preprotein translocase SecY subunit [K03076]
  YE3165: putative membrane protein [K03210]
  yidC (YE4177): probable membrane protein [K03217]
  secA (YE0681): preprotein translocase SecA [K03070; EC 7.4.2.8]
  YE0680: putative exported protein [K13301]
  ftsY (YE0225): cell division protein [K03110]
  secB (YE0080): protein-export protein [K03071]
  ffh (YE0842): signal recognition particle protein [K03106; EC 3.6.5.4]
  tatA (YE0259): Sec-independent protein translocase protein TatA [K03116]
  tatB (YE0260): Sec-independent protein translocase protein TatB [K03117]
  tatC (YE0261): Sec-independent protein translocase protein TatC [K03118]
  tatE (YE3009): sec-independent protein translocase protein [K03425]
  YE2408: putative hemolysin activator protein [K11017]
  YE2407: putative hemolysin [K11016]
  YEP0066: putative YadA invasin [K12341]
  YE2684: conserved hypothetical protein [K11904]
  YE2689: conserved hypothetical protein [K11903]
  YE2688: putative exported protein [K11906]
  YE2685: putative exported protein [K11891]
  YE2686: putative OmpA family protein [K11892]
  clpB5 (YE2696): Clp ATPase [K11907]
